Organism: Escherichia coli
Category: Metabolic

## Description
Phospholipids are membrane components in E. coli. The major phospholipids of E. coli are phosphatidylethanolamine, phosphatidylglycerol and cardiolipin. All phospholipids contain sn-glycerol-3-phosphate esterified with fatty acids at the sn-1 and sn-2 positions. The reaction starts from a glycerone phosphate (dihydroxyacetone phosphate) produced in glycolysis. The glycerone phosphate is transformed to a sn-glycerol 3-phosphate (glycerol 3 phosphate) by NADPH driven glycerol-3-phosphate dehydrogenase. Sn-glycerol 3-phosphate is transformed to a 1-acyl-sn-glycerol 3-phosphate(1-oleyl-2-lyso-phosphatidate , 1-palmitoylglycerol 3-phosphate , 1-stearoyl-sn-glycerol 3-phosphate). This can be achieve by a sn-glycerol-3-phosphate 1-0-acyltransferase that interacts either with a long-chain acyl-CoA or with an acyl-[acp]. The 1-acyl-sn-glycerol 3-phosphate is transformed into a 1,2-diacyl-sn-glycerol 3-phosphate through a 1-acylglycerol-3-phosphate O-acyltransferase. This compound is then converted into a CPD-diacylglycerol through a CTP (phosphatidate cytididyltransferase. CPD-diacylglycerol can be transformed either to a L-1-phosphatidylserine or a L-1-phosphatidylglycerol-phosphate through a phosphatidylserine synthase or a phosphatidylglycerophosphate synthase respectively. The L-1-phosphatidylserine transforms into L-1-phosphatidylethanolamine through a phosphatidylserine decarboxylase, o the other hand L-1-phosphatidylglycerol-phosphate gets transformed into a L-1-phosphatidyl-glycerol through a phosphatidylglycerophosphatase. These 2 products combines produce a cardiolipin and a ethanolamine. The L-1 phosphatidyl-glycerol can also interact with cardiolipin synthase resulting in a glycerol and a cardiolipin.

## References
PMID 26443744

Pathway: Phospholipid Biosynthesis CL(14:1(9Z)/14:1(9Z)/16:1(9Z)/26:1(11Z)) (PW759904)